L-tryptophan degradation IV (via indole-3-lactate) in an organism or community that the file does not name
Subsystem of CAG-269_sp904384245 (ParkinsonLab/Chicken_microbiome), a genome-scale metabolic model of an organism or community that the file does not name. It holds 7 reactions and 1 gene.

reaction | equation | compartment | EC | gene rule | PMID
Phenyllactate:NAD+ oxidoreductase | NAD + PLCT ⇌ H+ + NADH + Phenylpyruvate | cytosol | 1.1.1.110, 1.1.1.222 | k141_327_17327_18307 | -
Phenyllactate:NADP+ oxidoreductase | NADP + PLCT ⇌ H+ + NADPH + Phenylpyruvate | cytosol | 1.1.1.110, 1.1.1.222 | k141_327_17327_18307 | -
Indolelactate:NAD+ oxidoreductase | NAD + Indolelactate ⇌ H+ + NADH + Indolepyruvate | cytosol | 1.1.1.110, 1.1.1.222 | k141_327_17327_18307 | -
4-hydroxyphenyllactate:NAD+ oxidoreductase | NAD + HPL ⇌ H+ + NADH + p-hydroxyphenylpyruvate | cytosol | 1.1.1.110, 1.1.1.222 | k141_327_17327_18307 | -
(R)-3-(4-hydroxyphenyl)lactate:NAD+ 2-oxidoreductase | NAD + (R)-3-(4-Hydroxyphenyl)lactate ⇌ H+ + NADH + p-hydroxyphenylpyruvate | cytosol | 1.1.1.110, 1.1.1.222 | k141_327_17327_18307 | -
4-Hydroxyphenyllactate:NADP+ oxidoreductase | NADP + HPL ⇌ H+ + NADPH + p-hydroxyphenylpyruvate | cytosol | 1.1.1.110, 1.1.1.222 | k141_327_17327_18307 | -
(R)-3-(4-hydroxyphenyl)lactate:NADP+ 2-oxidoreductase | NADP + (R)-3-(4-Hydroxyphenyl)lactate ⇌ H+ + NADPH + p-hydroxyphenylpyruvate | cytosol | 1.1.1.110, 1.1.1.222 | k141_327_17327_18307 | -